glycogen biosynthesis III (from alpha-maltose 1-phosphate) in an organism or community that the file does not name
Subsystem of GCA_013009555.1 (dienerlab/2026_strain_course), a genome-scale metabolic model of an organism or community that the file does not name. It holds 7 reactions and 2 genes.

- Glucose-1-phosphate <-> D-glucose-6-phosphate in the cytosol. alpha-D-Glucose 1-phosphate 1,6-phosphomutase (EC 5.4.2.2), encoded by CP046176_1_2775.
- Ribose 1-phosphate <-> ribose-5-phosphate in the cytosol. D-Ribose 1,5-phosphomutase (EC 5.4.2.2), encoded by CP046176_1_2775.
- alpha-D-Hexose 1-phosphate <-> alpha-D-Hexose 6-phosphate in the cytosol. alpha-D-Hexose 1-phosphate 1,6-phosphomutase (EC 5.4.2.2), encoded by CP046176_1_2775.
- branching glycogen -> Glycogen in the cytosol. 1,4-alpha-glucan branching enzyme (glycogen -> bglycogen) (EC 2.4.1.18), encoded by CP046176_1_2332.
- Amylose <-> Glycogen in the cytosol. 1,4-alpha-glucan branching enzyme (EC 2.4.1.18), encoded by CP046176_1_2332.
- Glucose-1-phosphate <-> beta-D-Glucose 6-phosphate in the cytosol. alpha-D-glucose 1,6-phosphomutase (EC 5.4.2.2), encoded by CP046176_1_2775.
- Ribose 1-phosphate <-> alpha-D-Ribose 5-phosphate in the cytosol. D-Ribose 1,5-phosphomutase (EC 5.4.2.2), encoded by CP046176_1_2775.

Genes: CP046176_1_2775, CP046176_1_2332